One subsystem of 1781.90 (emmamglass/ProbioticsAndWomensHealth), a genome-scale metabolic model of Mycobacterium marinum: 9 reactions and 20 genes.
The model file names no subsystems; reactions are grouped by the subsystem or pathway that their identifiers have in BiGG, VMH, KEGG or MetaCyc, so a group may be only a fragment of its pathway.
The model names genes by KEGG entries, such as scw:TU94_03715. These are probably homologs, not this organism's own genes.

1. (S,S)-Butane-2,3-diol:NAD+ oxidoreductase, EC 1.1.1.76
   (S,S)-2,3-Butanediol + NAD <=> NADH + H+ + ACTN  (cytosol)
   Genes: scw:TU94_03715 or acij:JS278_00853 or npp:PP1Y_AT12875 or nov:TQ38_027075 or ntd:EGO55_02255 or pset:THL1_4406 or sphr:BSY17_3782 or mli:MULP_02323 or mtim:DIR46_04435

2. Acetoin:NAD+ oxidoreductase, EC 1.1.1.-, 1.1.1.304, 1.1.1.5
   ACTN + NAD <=> DTYL + NADH + H+  (cytosol)
   Genes: scw:TU94_03715 or acij:JS278_00853 or npp:PP1Y_AT12875 or nov:TQ38_027075 or ntd:EGO55_02255 or pset:THL1_4406 or sphr:BSY17_3782 or mli:MULP_02323 or mtim:DIR46_04435

3. (R)-Acetoin:NAD+ oxidoreductase, EC 1.1.1.303
   (-)-acetoin + NAD <=> NADH + H+ + DTYL  (cytosol)
   Genes: scw:TU94_03715 or vej:VEJY3_17271 or scx:AS200_02060 or mmi:MMAR_3529

4. (R,R)-Butane-2,3-diol:NAD+ oxidoreductase, EC 1.1.1.4
   BDOH + NAD <=> NADH + H+ + ACTN  (cytosol)
   Genes: scw:TU94_03715 or vej:VEJY3_17271 or scx:AS200_02060 or mmi:MMAR_3529

5. (E)-Glutaconate CoA-transferase, EC 2.8.3.12
   (S)-2-Hydroxyglutarate + Acetyl-CoA <=> 2-Hydroxyglutaryl-CoA + Acetate  (cytosol)
   Genes: sini:GT972_08450 or mmae:MMARE11_48500

6. RXN-8889, EC 2.8.3.-
   4-Hydroxybutanoate + Acetyl-CoA <=> 4-Hydroxybutyryl-CoA + Acetate  (cytosol)
   Genes: dbr:Deba_0084

7. butanal dehydrogenase, EC 1.2.1.10, 1.2.1.57, 1.2.1.87
   Butanal + NAD + CoA <=> NADH + H+ + Butyryl-CoA  (cytosol)
   Genes: mmae:MMARE11_48320 or mmi:MMAR_4110 or mmi:MMAR_1505

8. Maleate cis-trans-isomerase, EC 5.2.1.1
   Maleate <=> Fumarate  (cytosol)
   Genes: mmi:MMAR_3401

9. (S)-2-Hydroxy-2-Methyl-3-Oxobutanoate Carboxy-Lyase, EC 4.1.1.5
   H+ + (2S)-2-hydroxy-2-methyl-3-oxobutanoate => CO2 + (-)-acetoin  (cytosol)
   Genes: mmi:MMAR_1507

Subsystem: Butanoate metabolism